# Cardiolipin Biosynthesis CL(16:0/16:0/20:5(5Z,8Z,11Z,14Z,17Z)/18:4(6Z,9Z,12Z,15Z)) (SMP0587221)

Organism: Bos taurus
Category: Metabolite Pathway / Metabolic
Propagated by homology from SMP0495554

## Reactions among these elements
1. Dihydroxyacetone phosphate + NADH => Glycerol 3-phosphate + NAD; catalysed by Glycerol-3-phosphate dehydrogenase [NAD(+)], cytoplasmic (GPD1)
2. LysoPA(16:0/0:0) => PA(16:0/16:0); catalysed by Phosphatidate cytidylyltransferase 2 (AGPAT1, Cds2)
3. PA(16:0/16:0) => CDP-DG(16:0/16:0); catalysed by Phosphatidate cytidylyltransferase 1 (CDS2)
4. CDP-DG(16:0/16:0) => PGP(16:0/16:0); catalysed by CDP-diacylglycerol--glycerol-3-phosphate 3-phosphatidyltransferase, mitochondrial (PGS1)
5. PGP(16:0/16:0) => PG(16:0/16:0); catalysed by Phosphatidylglycerophosphatase and protein-tyrosine phosphatase 1
6. PGP(16:0/16:0) + Water => PG(16:0/16:0) + Phosphate; catalysed by Phosphatidylglycerophosphatase and protein-tyrosine phosphatase 1
7. CDP-DG(16:0/16:0) + Glycerol 3-phosphate => PGP(16:0/16:0) + Cytidine monophosphate; catalysed by CDP-diacylglycerol--glycerol-3-phosphate 3-phosphatidyltransferase, mitochondrial (PGS1)
8. Cytidine triphosphate + PA(16:0/16:0) => Pyrophosphate + CDP-DG(16:0/16:0); catalysed by Phosphatidate cytidylyltransferase 2 (CDS2), Phosphatidate cytidylyltransferase 2 (AGPAT1, Cds2)

## Proteins
Glycerol-3-phosphate dehydrogenase [NAD(+)], cytoplasmic (GPD1, Q5EA88); Glycerol-3-phosphate dehydrogenase [NAD(+)], cytoplasmic (GPD1, Q2HJE6); Phosphatidate cytidylyltransferase 2 (CDS2, A0JNC1); CDP-diacylglycerol--glycerol-3-phosphate 3-phosphatidyltransferase, mitochondrial (PGS1, Q2KJ28); Glycerol-3-phosphate acyltransferase; 1-Acyl-sn-glycerol-3-phosphate acyltransferase epsilon; Phosphatidylglycerophosphatase and protein-tyrosine phosphatase 1; Cardiolipin synthase

## Genes in the diagram
GPAM, AGPAT4, PTPMT1, CRLS1

## Metabolites
CDP-DG(16:0/16:0); Coenzyme A; Cytidine monophosphate; Cytidine triphosphate; Dihydroxyacetone phosphate; Glycerol 3-phosphate; Hydrogen Ion; LysoPA(16:0/0:0); NAD; NADH; PA(16:0/16:0); PG(16:0/16:0); PGP(16:0/16:0); Phosphate; Pyrophosphate; Water

## Summary
Cardiolipin (CL) is an important component of the inner mitochondrial membrane where it constitutes about 20% of the total lipid composition. It is essential for the optimal function of numerous enzymes that are involved in mitochondrial energy metabolism (Wikipedia). Cardiolipin biosynthesis occurs mainly in the mitochondria, but there also exists an alternative synthesis route for CDP-diacylglycerol that takes place in the endoplasmic reticulum. This second route may supplement this pathway. All membrane-localized enzymes are coloured dark green in the image. First, dihydroxyacetone phosphate (or glycerone phosphate) from glycolysis is used by the cytosolic enzyme glycerol-3-phosphate dehydrogenase [NAD(+)] to synthesize sn-glycerol 3-phosphate. Second, the mitochondrial outer membrane enzyme glycerol-3-phosphate acyltransferase esterifies an acyl-group to the sn-1 position of sn-glycerol 3-phosphate to form 1-acyl-sn-glycerol 3-phosphate (lysophosphatidic acid or LPA). Third, the enzyme 1-acyl-sn-glycerol-3-phosphate acyltransferase converts LPA into phosphatidic acid (PA or 1,2-diacyl-sn-glycerol 3-phosphate) by esterifying an acyl-group to the sn-2 position of the glycerol backbone. PA is then transferred to the inner mitochondrial membrane to continue cardiolipin synthesis. Fourth, magnesium-dependent phosphatidate cytidylyltransferase catalyzes the conversion of PA into CDP-diacylglycerol. Fifth, CDP-diacylglycerol--glycerol-3-phosphate 3-phosphatidyltransferase synthesizes phosphatidylglycerophosphate (PGP). Sixth, phosphatidylglycerophosphatase and protein-tyrosine phosphatase dephosphorylates PGP to form phosphatidylglycerol (PG). Last, cardiolipin synthase catalyzes the synthesis of cardiolipin by transferring a phosphatidyl group from a second CDP-diacylglycerol to PG. It requires a divalent metal cation cofactor.

## References
PMID 16305752, PMID 16276094, PMID 19393038